A KEGG organism pathway
Organism: Leptotrichia sp. oral taxon 847 (Prokaryotes > Bacteria > Fusobacteriota > Leptotrichia)
Projected from a reference pathway through KEGG orthologs, so not all of it need apply to this organism.
Only part of this genome's gene assignments is listed here.

## Reactions
* Glycerone phosphate => D-Glyceraldehyde 3-phosphate. D-Glyceraldehyde 3-phosphate <=> Glycerone phosphate (R01015, EC 5.3.1.1). Catalysed by triosephosphate isomerase (TIM): tpiA (AXF11_08015).

Name of this pathway: Inositol phosphate metabolism - Leptotrichia sp. oral taxon 847
KEGG pathway lot00562
Class: Metabolism > Carbohydrate metabolism
